Rpom_0 (C-CoMP-STC/rpom-fba): protein S-nitrosylation and denitrosylation
Organism: an organism or community that the file does not name
3 reactions and 3 genes.
The model file names no subsystems; reactions are grouped by the subsystem or pathway that their identifiers have in BiGG, VMH, KEGG or MetaCyc, so a group may be only a fragment of its pathway.

1. RXN-17884, EC 1.1.1.284
   NADH + H+ + S-nitrosoglutathione => S-(hydroxysulfenamide)glutathione + NAD+  (cytosol)
   Genes: x(884) or x(148)

2. RXN-17886
   S-(hydroxysulfenamide)glutathione + glutathione => hydroxylamine + glutathione disulfide  (cytosol)

3. Ammonia:(acceptor) oxidoreductase (HYDROXYLAMINE-REDUCTASE-NADH-RXN), EC 1.7.1.10
   hydroxylamine + NADH + 2 H+ => ammonium + NAD+ + H2O  (cytosol)

Genes: x, 884, 148